Pathway: Biosynthesis of secondary metabolites - Nitrosomonas stercoris (part 2 of 2)
KEGG pathway nst01110
Organism: Nitrosomonas stercoris (Prokaryotes > Bacteria > Betaproteobacteria > Nitrosomonas)
Projected from a reference pathway through KEGG orthologs, so not all of it need apply to this organism.

Further reactions:
  D-Mannose 1-phosphate <=> GDP-mannose. GTP + D-Mannose 1-phosphate <=> Diphosphate + GDP-mannose (R00885, EC 2.7.7.13). Catalysed by mannose-1-phosphate guanylyltransferase / mannose-6-phosphate isomerase: Nstercoris_01842.
  Anthraniloyl-CoA <=> 2-Methylquinolin-4-ol. Anthraniloyl-CoA + 2 Malonyl-CoA <=> 2-Methylquinolin-4-ol + 3 CO2 + 3 CoA (R12049, EC 2.3.1.-). Catalysed by acyl carrier protein: Nstercoris_01232, Nstercoris_01239, Nstercoris_02038.
  Indoleglycerol phosphate <=> Indole. Indoleglycerol phosphate <=> Indole + D-Glyceraldehyde 3-phosphate (R02340, EC 4.2.1.20). Catalysed by tryptophan synthase alpha chain: Nstercoris_01442; tryptophan synthase beta chain: Nstercoris_01441.
  L-Methionine <=> S-Adenosyl-L-methionine. Orthophosphate + Diphosphate + S-Adenosyl-L-methionine <=> ATP + L-Methionine + H2O (R00177, EC 2.5.1.6). Catalysed by S-adenosylmethionine synthetase: Nstercoris_01580.
  L-4-Hydroxyphenylglycine + L-Arginine + L-Serine <=> Nocardicin G. 5 ATP + 3 L-4-Hydroxyphenylglycine + L-Arginine + L-Serine + H2O <=> 5 AMP + 5 Diphosphate + Nocardicin G + L-4-Hydroxyphenylglycyl-L-arginine (R10880). Catalysed by MbtH protein: Nstercoris_00351.
  L-Serine <=> O-Acetyl-L-serine. L-Serine + Acetyl-CoA <=> O-Acetyl-L-serine + CoA (R00586, EC 2.3.1.30). Catalysed by serine O-acetyltransferase: Nstercoris_01197.
  Chorismate <=> Prephenate (R01715, EC 5.4.99.5). Catalysed by chorismate mutase / prephenate dehydratase: Nstercoris_01678.
  Prephenate <=> Phenylpyruvate. Prephenate <=> Phenylpyruvate + H2O + CO2 (R01373, EC 4.2.1.51). Catalysed by chorismate mutase / prephenate dehydratase: Nstercoris_01678.
  Phenylpyruvate <=> L-Phenylalanine. L-Phenylalanine + 2-Oxoglutarate <=> Phenylpyruvate + L-Glutamate (R00694, EC 2.6.1.1, 2.6.1.9). Catalysed by aspartate aminotransferase: Nstercoris_01932; histidinol-phosphate aminotransferase: Nstercoris_01566, Nstercoris_01679.
  L-Arogenate <=> L-Phenylalanine. L-Arogenate <=> L-Phenylalanine + H2O + CO2 (R00691, EC 4.2.1.51). Catalysed by chorismate mutase / prephenate dehydratase: Nstercoris_01678.
  Presqualene diphosphate <=> 4,4'-Diapophytoene. Presqualene diphosphate <=> 4,4'-Diapophytoene + Diphosphate (R09793, EC 2.5.1.96). Catalysed by 4,4'-diapophytoene synthase: Nstercoris_01057.
  L-Glutamate + L-Cysteine => gamma-L-Glutamyl-L-cysteine. ATP + L-Glutamate + L-Cysteine <=> ADP + Orthophosphate + gamma-L-Glutamyl-L-cysteine (R00894, EC 6.3.2.2). Catalysed by glutamate---cysteine ligase: Nstercoris_01617.
  trans,trans-Farnesyl diphosphate <=> di-trans,poly-cis-Undecaprenyl diphosphate. trans,trans-Farnesyl diphosphate + 8 Isopentenyl diphosphate <=> di-trans,poly-cis-Undecaprenyl diphosphate + 8 Diphosphate (R06447, EC 2.5.1.31). Catalysed by undecaprenyl diphosphate synthase: Nstercoris_00090.
  trans,trans-Farnesyl diphosphate <=> all-trans-Octaprenyl diphosphate. trans,trans-Farnesyl diphosphate + 5 Isopentenyl diphosphate <=> all-trans-Octaprenyl diphosphate + 5 Diphosphate (R09248, EC 2.5.1.90). Catalysed by octaprenyl-diphosphate synthase: Nstercoris_01374.
  S-Farnesyl protein <=> Protein C-terminal S-farnesyl-L-cysteine. S-Farnesyl protein + H2O <=> Protein C-terminal S-farnesyl-L-cysteine + Peptide (R09845, EC 3.4.24.84). Catalysed by STE24 endopeptidase: Nstercoris_00301.
  Acyl-carrier protein + Malonyl-CoA <=> Malonyl-[acyl-carrier protein]. Malonyl-CoA + Acyl-carrier protein <=> CoA + Malonyl-[acyl-carrier protein] (R01626, EC 2.3.1.39). Catalysed by [acyl-carrier-protein] S-malonyltransferase: Nstercoris_01241.
  Acetyl-CoA <=> Malonyl-CoA. ATP + Acetyl-CoA + HCO3- <=> ADP + Orthophosphate + Malonyl-CoA (R00742, EC 6.4.1.2). Catalysed by acetyl-CoA carboxylase, biotin carboxylase subunit: Nstercoris_01571; acetyl-CoA carboxylase carboxyl transferase subunit alpha: Nstercoris_01176; acetyl-CoA carboxylase carboxyl transferase subunit beta: Nstercoris_01443; acetyl-CoA carboxylase biotin carboxyl carrier protein: Nstercoris_01570.
  Acetate <=> Acetyl-CoA. ATP + Acetate + CoA <=> AMP + Diphosphate + Acetyl-CoA (R00235, EC 6.2.1.1). Catalysed by acetyl-CoA synthetase: Nstercoris_02227.
  Propanoyl-CoA + Acetyl-CoA <=> 2-Methylacetoacetyl-CoA. Propanoyl-CoA + Acetyl-CoA <=> CoA + 2-Methylacetoacetyl-CoA (R00927, EC 2.3.1.16). Catalysed by acetyl-CoA acyltransferase: Nstercoris_00579.
  Malonyl-CoA <=> Dodecanoyl-[acyl-carrier protein]. Malonyl-CoA + Acetyl-CoA <=> Dodecanoyl-[acyl-carrier protein] (R11671). Catalysed by 3-oxoacyl-[acyl-carrier protein] reductase: Nstercoris_01240; enoyl-[acyl-carrier protein] reductase I: Nstercoris_00651; [acyl-carrier-protein] S-malonyltransferase: Nstercoris_01241.
  L-Aspartate <=> Oxaloacetate. L-Aspartate + 2-Oxoglutarate <=> Oxaloacetate + L-Glutamate (R00355, EC 2.6.1.1). Catalysed by aspartate aminotransferase: Nstercoris_01932.
  Pyruvate <=> Phosphoenolpyruvate. ATP + Pyruvate + H2O <=> AMP + Phosphoenolpyruvate + Orthophosphate (R00199, EC 2.7.9.2). Catalysed by pyruvate, water dikinase: Nstercoris_02239.
  Pyruvate <=> Phosphoenolpyruvate. ATP + Pyruvate <=> ADP + Phosphoenolpyruvate (R00200, EC 2.7.1.40). Catalysed by pyruvate kinase: Nstercoris_01667.
  Pyruvate <=> Acetyl-CoA. Pyruvate + CoA + NAD+ <=> Acetyl-CoA + CO2 + NADH + H+ (R00209, EC 1.2.1.104). Catalysed by pyruvate dehydrogenase E1 component: Nstercoris_00396; dihydrolipoyl dehydrogenase: Nstercoris_00038, Nstercoris_02032, Nstercoris_02203; pyruvate dehydrogenase E2 component (dihydrolipoyllysine-residue acetyltransferase): Nstercoris_00397.
  4-Coumarate <=> 4-Hydroxystyrene. 4-Coumarate <=> 4-Hydroxystyrene + CO2 (R02952, EC 4.1.1.102). Catalysed by flavin prenyltransferase: Nstercoris_00317.
  (S)-4-Hydroxymandelate <=> 4-Hydroxyphenylglyoxylate. (S)-4-Hydroxymandelate + Oxygen <=> 4-Hydroxyphenylglyoxylate + Hydrogen peroxide (R06633, EC 1.1.3.46). Catalysed by 4-hydroxymandelate oxidase: Nstercoris_01156.
  L-Tyrosine <=> 3-(4-Hydroxyphenyl)pyruvate. L-Tyrosine + 2-Oxoglutarate <=> 3-(4-Hydroxyphenyl)pyruvate + L-Glutamate (R00734, EC 2.6.1.1, 2.6.1.9). Catalysed by aspartate aminotransferase: Nstercoris_01932; histidinol-phosphate aminotransferase: Nstercoris_01566, Nstercoris_01679.
  Dimethylallyl diphosphate <=> tRNA containing 6-isopentenyladenosine. Dimethylallyl diphosphate + tRNA adenine <=> Diphosphate + tRNA containing 6-isopentenyladenosine (R01122, EC 2.5.1.75). Catalysed by tRNA dimethylallyltransferase: Nstercoris_01023.
  Dimethylallyl diphosphate <=> 1-Hydroxy-2-methyl-2-butenyl 4-diphosphate. Dimethylallyl diphosphate + 2 Oxidized ferredoxin + H2O <=> 1-Hydroxy-2-methyl-2-butenyl 4-diphosphate + 2 Reduced ferredoxin + 2 H+ (R08210, EC 1.17.7.4). Catalysed by 4-hydroxy-3-methylbut-2-en-1-yl diphosphate reductase: Nstercoris_01568.
  L-Valine <=> 3-Methyl-2-oxobutanoic acid. L-Valine + Pyruvate <=> 3-Methyl-2-oxobutanoic acid + L-Alanine (R01215, EC 2.6.1.66). Catalysed by alanine-synthesizing transaminase: Nstercoris_02241.
  2-Oxoglutarate <=> Succinyl-CoA. 2-Oxoglutarate + CoA + NAD+ <=> Succinyl-CoA + CO2 + NADH + H+ (R08549, EC 1.2.1.105). Catalysed by 2-oxoglutarate dehydrogenase E1 component: Nstercoris_02247; dihydrolipoyl dehydrogenase: Nstercoris_00038, Nstercoris_02032, Nstercoris_02203; 2-oxoglutarate dehydrogenase E2 component (dihydrolipoamide succinyltransferase): Nstercoris_02248.
  L-Glutamate <=> L-Glutamyl 5-phosphate. ATP + L-Glutamate <=> ADP + L-Glutamyl 5-phosphate (R00239, EC 2.7.2.11). Catalysed by glutamate 5-kinase: Nstercoris_01621.
  L-Glutamate <=> N-Acetyl-L-glutamate. Acetyl-CoA + L-Glutamate <=> CoA + N-Acetyl-L-glutamate (R00259, EC 2.3.1.1). Catalysed by glutamate N-acetyltransferase / amino-acid N-acetyltransferase: Nstercoris_00662; amino-acid N-acetyltransferase: Nstercoris_00186.
  N-Acetyl-L-glutamate <=> N-Acetyl-L-glutamate 5-phosphate. ATP + N-Acetyl-L-glutamate <=> ADP + N-Acetyl-L-glutamate 5-phosphate (R02649, EC 2.7.2.8). Catalysed by acetylglutamate kinase: Nstercoris_01193.
  Uroporphyrinogen I <=> Coproporphyrinogen I. Uroporphyrinogen I <=> Coproporphyrinogen I + 4 CO2 (R04972, EC 4.1.1.37). Catalysed by uroporphyrinogen decarboxylase: Nstercoris_01362.
  Heme <=> Heme O. Heme + H2O + trans,trans-Farnesyl diphosphate <=> Heme O + Diphosphate (R07411, EC 2.5.1.141). Catalysed by heme o synthase: Nstercoris_01188.
  Heme O <=> Heme A. Heme O + H2O + 2 Acceptor <=> Heme A + 2 Reduced acceptor (R07412, EC 1.17.99.9). Catalysed by heme a synthase: Nstercoris_01346.
  3-Phospho-D-glycerate <=> 3-Phospho-D-glyceroyl phosphate. ATP + 3-Phospho-D-glycerate <=> ADP + 3-Phospho-D-glyceroyl phosphate (R01512, EC 2.7.2.3). Catalysed by phosphoglycerate kinase: Nstercoris_01668.
  3-Phospho-D-glycerate <=> 3-Phosphonooxypyruvate. 3-Phospho-D-glycerate + NAD+ <=> 3-Phosphonooxypyruvate + NADH + H+ (R01513, EC 1.1.1.95). Catalysed by D-3-phosphoglycerate dehydrogenase / 2-oxoglutarate reductase: Nstercoris_01206, Nstercoris_01677.
  L-Serine <=> Pyruvate. L-Serine <=> Pyruvate + Ammonia (R00220, EC 4.3.1.17, 4.3.1.19). Catalysed by L-serine dehydratase: Nstercoris_02189; threonine dehydratase: Nstercoris_01449.
  L-Serine <=> O-Phospho-L-serine. O-Phospho-L-serine + H2O <=> L-Serine + Orthophosphate (R00582, EC 3.1.3.3). Catalysed by phosphoserine phosphatase: Nstercoris_01356.
  O-Phospho-L-serine <=> 3-Phosphonooxypyruvate. O-Phospho-L-serine + 2-Oxoglutarate <=> 3-Phosphonooxypyruvate + L-Glutamate (R04173, EC 2.6.1.52). Catalysed by phosphoserine aminotransferase: Nstercoris_01676.
  L-Cystathionine <=> L-Homocysteine. L-Cystathionine + H2O <=> L-Homocysteine + Ammonia + Pyruvate (R01286, EC 4.4.1.13). Catalysed by cysteine-S-conjugate beta-lyase: Nstercoris_00358.
  L-Homocysteine <=> L-Methionine. 5-Methyltetrahydrofolate + L-Homocysteine <=> Tetrahydrofolate + L-Methionine (R00946, EC 2.1.1.13). Catalysed by 5-methyltetrahydrofolate--homocysteine methyltransferase: Nstercoris_01262.
  2-(2'-Methylthio)ethylmalic acid <=> 3-(2'-Methylthio)ethylmalic acid (R08620, EC 4.2.1.170). Catalysed by 3-isopropylmalate/(R)-2-methylmalate dehydratase large subunit: Nstercoris_01433.
  2-Oxo-5-methylthiopentanoic acid <=> Homomethionine. 2-Oxo-5-methylthiopentanoic acid + L-Amino acid <=> Homomethionine + 2-Oxo acid (R08622, EC 2.6.1.-). Catalysed by branched-chain amino acid aminotransferase: Nstercoris_00240.
  L-Homocysteine <=> L-Methionine. 5-Methyltetrahydropteroyltri-L-glutamate + L-Homocysteine <=> Tetrahydropteroyltri-L-glutamate + L-Methionine (R04405, EC 2.1.1.14). Catalysed by 5-methyltetrahydropteroyltriglutamate--homocysteine methyltransferase: Nstercoris_01513.
  D-Glycerate <=> 2-Phospho-D-glycerate. D-Glycerate + ATP <=> 2-Phospho-D-glycerate + ADP (R08572, EC 2.7.1.165). Catalysed by glycerate 2-kinase: Nstercoris_00798.
  2-Phospho-D-glycerate <=> Phosphoenolpyruvate. 2-Phospho-D-glycerate <=> Phosphoenolpyruvate + H2O (R00658, EC 4.2.1.11). Catalysed by enolase 1/2/3: Nstercoris_00973.
  2-Phospho-D-glycerate <=> 3-Phospho-D-glycerate (R01518, EC 5.4.2.11). Catalysed by 2,3-bisphosphoglycerate-dependent phosphoglycerate mutase: Nstercoris_00636, Nstercoris_00753.
  Ammonia <=> L-Glutamine. L-Glutamine + H2O <=> L-Glutamate + Ammonia (R00256, EC 6.3.5.5). Catalysed by carbamoyl-phosphate synthase large subunit: Nstercoris_01227; carbamoyl-phosphate synthase small subunit: Nstercoris_01226.
  L-Proline <=> (S)-1-Pyrroline-5-carboxylate. L-Proline + NAD+ <=> (S)-1-Pyrroline-5-carboxylate + NADH + H+ (R01248, EC 1.5.1.2). Catalysed by pyrroline-5-carboxylate reductase: Nstercoris_00495.
  L-Proline <=> (S)-1-Pyrroline-5-carboxylate. L-Proline + NADP+ <=> (S)-1-Pyrroline-5-carboxylate + NADPH + H+ (R01251, EC 1.5.1.2). Catalysed by pyrroline-5-carboxylate reductase: Nstercoris_00495.
  ATP + Glycerol <=> ADP + sn-Glycerol 3-phosphate (R00847, EC 2.7.1.30). Catalysed by glycerol kinase: Nstercoris_01992.
  ATP + Glycerone <=> ADP + Glycerone phosphate (R01011, EC 2.7.1.29). Catalysed by glycerone kinase: Nstercoris_00352.
  Links Triacylglycerol and 1,2-Diacyl-sn-glycerol. Triacylglycerol + H2O <=> 1,2-Diacyl-sn-glycerol + Fatty acid (R02250, EC 3.1.1.3). Catalysed by triacylglycerol lipase: Nstercoris_00143.
  CDP-diacylglycerol <=> Phosphatidylserine. CDP-diacylglycerol + L-Serine <=> CMP + Phosphatidylserine (R01800, EC 2.7.8.8). Catalysed by CDP-diacylglycerol---serine O-phosphatidyltransferase: Nstercoris_01820.
  Phosphatidylserine <=> Phosphatidylethanolamine. Phosphatidylserine <=> Phosphatidylethanolamine + CO2 (R02055, EC 4.1.1.65). Catalysed by phosphatidylserine decarboxylase: Nstercoris_01819.
  Phosphatidate <=> CDP-diacylglycerol. CTP + Phosphatidate <=> Diphosphate + CDP-diacylglycerol (R01799, EC 2.7.7.41). Catalysed by phosphatidate cytidylyltransferase: Nstercoris_00089.
  Phosphatidate <=> 1-Acyl-sn-glycerol 3-phosphate. Phosphatidate + CoA <=> 1-Acyl-sn-glycerol 3-phosphate + Acyl-CoA (R02241, EC 2.3.1.51). Catalysed by 1-acyl-sn-glycerol-3-phosphate acyltransferase: Nstercoris_00029, Nstercoris_01869.
  ADP <=> ATP. ATP + NDP <=> ADP + Nucleoside triphosphate (R00331, EC 2.7.4.6). Catalysed by nucleoside-diphosphate kinase: Nstercoris_00519.
  L-Ornithine <=> L-Glutamate 5-semialdehyde. L-Ornithine + 2-Oxoglutarate <=> L-Glutamate 5-semialdehyde + L-Glutamate (R00667, EC 2.6.1.13). Catalysed by ornithine--oxo-acid transaminase: Nstercoris_00521.
  L-Glutamate 5-semialdehyde <=> L-Glutamyl 5-phosphate. L-Glutamate 5-semialdehyde + Orthophosphate + NADP+ <=> L-Glutamyl 5-phosphate + NADPH + H+ (R03313, EC 1.2.1.41). Catalysed by glutamate-5-semialdehyde dehydrogenase: Nstercoris_02033.
  N-Acetyl-L-glutamate 5-semialdehyde <=> N-Acetyl-L-glutamate 5-phosphate. N-Acetyl-L-glutamate 5-semialdehyde + Orthophosphate + NADP+ <=> N-Acetyl-L-glutamate 5-phosphate + NADPH + H+ (R03443, EC 1.2.1.38). Catalysed by N-acetyl-gamma-glutamyl-phosphate reductase: Nstercoris_01698.
  L-Ornithine <=> Putrescine. L-Ornithine <=> Putrescine + CO2 (R00670, EC 4.1.1.17). Catalysed by ornithine decarboxylase: Nstercoris_00416.
  S-Adenosylmethioninamine + Putrescine <=> Spermidine. S-Adenosylmethioninamine + Putrescine <=> 5'-Methylthioadenosine + Spermidine (R01920, EC 2.5.1.16). Catalysed by spermidine synthase: Nstercoris_00861.
  sn-Glycerol 3-phosphate <=> Glycerone phosphate. sn-Glycerol 3-phosphate + NAD+ <=> Glycerone phosphate + NADH + H+ (R00842, EC 1.1.1.94). Catalysed by glycerol-3-phosphate dehydrogenase (NAD(P)+): Nstercoris_00657.
  sn-Glycerol 3-phosphate <=> Glycerone phosphate. sn-Glycerol 3-phosphate + NADP+ <=> Glycerone phosphate + NADPH + H+ (R00844, EC 1.1.1.94). Catalysed by glycerol-3-phosphate dehydrogenase (NAD(P)+): Nstercoris_00657.
  sn-Glycerol 3-phosphate <=> Glycerone phosphate. sn-Glycerol 3-phosphate + FAD <=> Glycerone phosphate + FADH2 (R00848, EC 1.1.5.3). Catalysed by glycerol-3-phosphate dehydrogenase: Nstercoris_02200.
  sn-Glycerol 3-phosphate <=> 1-Acyl-sn-glycerol 3-phosphate. Acyl phosphate + sn-Glycerol 3-phosphate <=> 1-Acyl-sn-glycerol 3-phosphate + Orthophosphate (R12241, EC 2.3.1.275). Catalysed by acyl phosphate:glycerol-3-phosphate acyltransferase: Nstercoris_00782.
  D-Ribulose 5-phosphate <=> D-Xylulose 5-phosphate (R01529, EC 5.1.3.1). Catalysed by ribulose-phosphate 3-epimerase: Nstercoris_02023.
  2-Polyprenyl-6-methoxyphenol <=> 2-Polyprenyl-6-methoxy-1,4-benzoquinone. 2-Polyprenyl-6-methoxyphenol + Oxygen <=> 2-Polyprenyl-6-methoxy-1,4-benzoquinone + H2O (R08773, EC 1.14.13.-). Catalysed by 2-octaprenyl-6-methoxyphenol hydroxylase: Nstercoris_01978.
  2-Polyprenyl-6-methoxy-1,4-benzoquinone <=> 2-Polyprenyl-3-methyl-6-methoxy-1,4-benzoquinone. 2-Polyprenyl-6-methoxy-1,4-benzoquinone + S-Adenosyl-L-methionine <=> 2-Polyprenyl-3-methyl-6-methoxy-1,4-benzoquinone + S-Adenosyl-L-homocysteine (R08774). Catalysed by demethylmenaquinone methyltransferase / 2-methoxy-6-polyprenyl-1,4-benzoquinol methylase: Nstercoris_01492.
  2-Polyprenyl-3-methyl-6-methoxy-1,4-benzoquinone <=> 2-Polyprenyl-3-methyl-5-hydroxy-6-methoxy-1,4-benzoquinone. 2-Polyprenyl-3-methyl-6-methoxy-1,4-benzoquinone + Reduced acceptor + Oxygen <=> 2-Polyprenyl-3-methyl-5-hydroxy-6-methoxy-1,4-benzoquinone + Acceptor + H2O (R08775, EC 1.14.13.-). Catalysed by 3-demethoxyubiquinol 3-hydroxylase: Nstercoris_01219.
  D-Fructose 6-phosphate <=> D-Fructose 1,6-bisphosphate. ATP + D-Fructose 6-phosphate <=> ADP + D-Fructose 1,6-bisphosphate (R00756, EC 2.7.1.11). Catalysed by ATP-dependent phosphofructokinase / diphosphate-dependent phosphofructokinase: Nstercoris_00062.
  D-Fructose 1,6-bisphosphate <=> Glycerone phosphate + D-Glyceraldehyde 3-phosphate (R01068, EC 4.1.2.13). Catalysed by fructose-bisphosphate aldolase, class II: Nstercoris_01666.
  D-Glyceraldehyde 3-phosphate <=> Glycerone phosphate (R01015, EC 5.3.1.1). Catalysed by triosephosphate isomerase (TIM): Nstercoris_00635.
  D-Glyceraldehyde 3-phosphate <=> 3-Phospho-D-glyceroyl phosphate. D-Glyceraldehyde 3-phosphate + Orthophosphate + NAD+ <=> 3-Phospho-D-glyceroyl phosphate + NADH + H+ (R01061, EC 1.2.1.12). Catalysed by glyceraldehyde 3-phosphate dehydrogenase (phosphorylating): Nstercoris_01669.
  D-Glyceraldehyde 3-phosphate + D-Fructose 6-phosphate <=> D-Erythrose 4-phosphate + D-Xylulose 5-phosphate. D-Fructose 6-phosphate + D-Glyceraldehyde 3-phosphate <=> D-Erythrose 4-phosphate + D-Xylulose 5-phosphate (R01067, EC 2.2.1.1). Catalysed by transketolase: Nstercoris_01670.
  D-Glyceraldehyde 3-phosphate + Sedoheptulose 7-phosphate <=> D-Xylulose 5-phosphate + D-Ribose 5-phosphate. Sedoheptulose 7-phosphate + D-Glyceraldehyde 3-phosphate <=> D-Ribose 5-phosphate + D-Xylulose 5-phosphate (R01641, EC 2.2.1.1). Catalysed by transketolase: Nstercoris_01670.
  D-Ribose 5-phosphate <=> 5-Phospho-alpha-D-ribose 1-diphosphate. ATP + D-Ribose 5-phosphate <=> AMP + 5-Phospho-alpha-D-ribose 1-diphosphate (R01049, EC 2.7.6.1). Catalysed by ribose-phosphate pyrophosphokinase: Nstercoris_01900.
  D-Ribose 5-phosphate <=> D-Ribulose 5-phosphate (R01056, EC 5.3.1.6). Catalysed by ribose 5-phosphate isomerase A: Nstercoris_02128.
  D-Glyceraldehyde 3-phosphate + Sedoheptulose 7-phosphate <=> D-Erythrose 4-phosphate + D-Fructose 6-phosphate. Sedoheptulose 7-phosphate + D-Glyceraldehyde 3-phosphate <=> D-Erythrose 4-phosphate + D-Fructose 6-phosphate (R08575, EC 2.2.1.2). Catalysed by transaldolase: Nstercoris_02020.
  D-Fructose 6-phosphate <=> D-Fructose 1,6-bisphosphate. D-Fructose 1,6-bisphosphate + H2O <=> D-Fructose 6-phosphate + Orthophosphate (R00762, EC 3.1.3.11). Catalysed by fructose-1,6-bisphosphatase I: Nstercoris_01947.
  D-Fructose 6-phosphate <=> D-Fructose 1,6-bisphosphate. Diphosphate + D-Fructose 6-phosphate <=> Orthophosphate + D-Fructose 1,6-bisphosphate (R00764, EC 2.7.1.90). Catalysed by ATP-dependent phosphofructokinase / diphosphate-dependent phosphofructokinase: Nstercoris_00062.
  2-Oxoadipate <=> Glutaryl-CoA. 2-Oxoadipate + CoA + NAD+ <=> Glutaryl-CoA + CO2 + NADH + H+ (R01933, EC 1.2.1.-). Catalysed by dihydrolipoyl dehydrogenase: Nstercoris_00038, Nstercoris_02032, Nstercoris_02203; 2-oxoglutarate dehydrogenase E2 component (dihydrolipoamide succinyltransferase): Nstercoris_02248.
  Indole <=> L-Tryptophan. L-Serine + Indole <=> L-Tryptophan + H2O (R00674, EC 4.2.1.20). Catalysed by tryptophan synthase alpha chain: Nstercoris_01442; tryptophan synthase beta chain: Nstercoris_01441.
  S-Adenosyl-L-methionine <=> S-Adenosylmethioninamine. S-Adenosyl-L-methionine + H+ <=> S-Adenosylmethioninamine + CO2 (R00178, EC 4.1.1.50). Catalysed by S-adenosylmethionine decarboxylase: Nstercoris_00862.
  Prephenate <=> 3-(4-Hydroxyphenyl)pyruvate. Prephenate + NAD+ <=> 3-(4-Hydroxyphenyl)pyruvate + CO2 + NADH + H+ (R01728, EC 1.3.1.12). Catalysed by prephenate dehydrogenase: Nstercoris_01680.
  Isocitrate <=> Oxalosuccinate. Isocitrate + NADP+ <=> Oxalosuccinate + NADPH + H+ (R01899, EC 1.1.1.42). Catalysed by isocitrate dehydrogenase: Nstercoris_01757.
  Oxalosuccinate <=> 2-Oxoglutarate. Oxalosuccinate <=> 2-Oxoglutarate + CO2 (R00268, EC 1.1.1.42). Catalysed by isocitrate dehydrogenase: Nstercoris_01757.
  (S)-Malate <=> Fumarate. (S)-Malate <=> Fumarate + H2O (R01082, EC 4.2.1.2). Catalysed by fumarate hydratase, class II: Nstercoris_01303.
  D-Glucose 1-phosphate <=> alpha-D-Glucose 6-phosphate (R00959, EC 5.4.2.2). Catalysed by phosphomannomutase / phosphoglucomutase: Nstercoris_00242.
  alpha-D-Glucose 6-phosphate <=> beta-D-Glucose 6-phosphate (R02739, EC 5.1.3.15, 5.3.1.9). Catalysed by glucose-6-phosphate 1-epimerase: Nstercoris_00817, Nstercoris_00942; glucose-6-phosphate isomerase: Nstercoris_01870.
  beta-D-Glucose 6-phosphate <=> D-Glucono-1,5-lactone 6-phosphate. beta-D-Glucose 6-phosphate + NADP+ <=> D-Glucono-1,5-lactone 6-phosphate + NADPH + H+ (R02736, EC 1.1.1.363, 1.1.1.49). Catalysed by glucose-6-phosphate 1-dehydrogenase: Nstercoris_00490.
  D-Glucono-1,5-lactone 6-phosphate <=> 6-Phospho-D-gluconate. D-Glucono-1,5-lactone 6-phosphate + H2O <=> 6-Phospho-D-gluconate (R02035, EC 3.1.1.31). Catalysed by 6-phosphogluconolactonase: Nstercoris_01203.
  6-Phospho-D-gluconate <=> D-Ribulose 5-phosphate. 6-Phospho-D-gluconate + NADP+ <=> D-Ribulose 5-phosphate + CO2 + NADPH + H+ (R01528, EC 1.1.1.44). Catalysed by 6-phosphogluconate dehydrogenase: Nstercoris_00491.
  6-Phospho-D-gluconate <=> D-Ribulose 5-phosphate. 6-Phospho-D-gluconate + NAD+ <=> D-Ribulose 5-phosphate + CO2 + NADH + H+ (R10221, EC 1.1.1.343). Catalysed by 6-phosphogluconate dehydrogenase: Nstercoris_00491.
  beta-D-Glucose 6-phosphate <=> D-Glucono-1,5-lactone 6-phosphate. beta-D-Glucose 6-phosphate + NAD+ <=> D-Glucono-1,5-lactone 6-phosphate + NADH + H+ (R10907, EC 1.1.1.363). Catalysed by glucose-6-phosphate 1-dehydrogenase: Nstercoris_00490.
  alpha-D-Glucose 6-phosphate <=> beta-D-Fructose 6-phosphate (R02740, EC 5.3.1.9). Catalysed by glucose-6-phosphate isomerase: Nstercoris_01870.
  alpha-D-Glucose 6-phosphate <=> D-Fructose 6-phosphate (R13199, EC 5.3.1.9). Catalysed by glucose-6-phosphate isomerase: Nstercoris_01870.
  D-Glucose 1-phosphate <=> D-Glucose 6-phosphate (R08639, EC 5.4.2.2). Catalysed by phosphomannomutase / phosphoglucomutase: Nstercoris_00242.
  D-Glucose 6-phosphate <=> D-Glucose. ATP + D-Glucose <=> ADP + D-Glucose 6-phosphate (R00299, EC 2.7.1.2). Catalysed by glucokinase: Nstercoris_01198.
  D-Glucose 6-phosphate <=> D-Fructose 6-phosphate (R00771, EC 5.3.1.9). Catalysed by glucose-6-phosphate isomerase: Nstercoris_01870.
  1D-myo-Inositol 3-phosphate <=> myo-Inositol. 1D-myo-Inositol 3-phosphate + H2O <=> myo-Inositol + Orthophosphate (R01187, EC 3.1.3.25). Catalysed by myo-inositol-1(or 4)-monophosphatase: Nstercoris_00183, Nstercoris_01062.
  Starch <=> D-Glucose 1-phosphate. Starch + Orthophosphate <=> Amylose + D-Glucose 1-phosphate (R02111, EC 2.4.1.1). Catalysed by glycogen phosphorylase: Nstercoris_00303; 4-alpha-glucanotransferase: Nstercoris_00354.
  L-Homoserine <=> O-Succinyl-L-homoserine. Succinyl-CoA + L-Homoserine <=> CoA + O-Succinyl-L-homoserine (R01777, EC 2.3.1.46). Catalysed by homoserine O-acetyltransferase/O-succinyltransferase: Nstercoris_02232.
  Succinate <=> Succinyl-CoA. ATP + Succinate + CoA <=> ADP + Orthophosphate + Succinyl-CoA (R00405, EC 6.2.1.5). Catalysed by succinyl-CoA synthetase alpha subunit: Nstercoris_01106; succinyl-CoA synthetase beta subunit: Nstercoris_01105.
  Succinate <=> Fumarate. Quinone + Succinate <=> Hydroquinone + Fumarate (R02164, EC 1.3.5.1). Catalysed by succinate dehydrogenase flavoprotein subunit: Nstercoris_00969; succinate dehydrogenase iron-sulfur subunit: Nstercoris_02244; succinate dehydrogenase cytochrome b subunit: Nstercoris_00971; succinate dehydrogenase membrane anchor subunit: Nstercoris_00970.
  L-Threonine <=> 2-Oxobutanoate. L-Threonine <=> 2-Oxobutanoate + Ammonia (R00996, EC 4.3.1.19). Catalysed by threonine dehydratase: Nstercoris_01449.
  Penicillin <=> 6-Aminopenicillanate. Penicillin + H2O <=> Carboxylate + 6-Aminopenicillanate (R02170, EC 3.5.1.11). Catalysed by penicillin G amidase: Nstercoris_01511.
  Fe-coproporphyrin III <=> Coproporphyrin III. Fe-coproporphyrin III + 2 H+ <=> Coproporphyrin III + Fe2+ (R11329, EC 4.99.1.9). Catalysed by protoporphyrin/coproporphyrin ferrochelatase: Nstercoris_01704.
  Aminofructose 6-phosphate <=> Iminoerythrose 4-phosphate. Aminofructose 6-phosphate + D-Ribose 5-phosphate <=> Iminoerythrose 4-phosphate + Sedoheptulose 7-phosphate (R06590, EC 2.2.1.1). Catalysed by transketolase: Nstercoris_01670.
  AMP <=> ADP. ATP + AMP <=> 2 ADP (R00127, EC 2.7.4.3). Catalysed by adenylate kinase: Nstercoris_00061.
  IMP <=> 1-(5'-Phosphoribosyl)-5-formamido-4-imidazolecarboxamide. IMP + H2O <=> 1-(5'-Phosphoribosyl)-5-formamido-4-imidazolecarboxamide (R01127, EC 3.5.4.10). Catalysed by phosphoribosylaminoimidazolecarboxamide formyltransferase / IMP cyclohydrolase: Nstercoris_01981.
  IMP <=> Xanthosine 5'-phosphate. IMP + NAD+ + H2O <=> Xanthosine 5'-phosphate + NADH + H+ (R01130, EC 1.1.1.205). Catalysed by IMP dehydrogenase: Nstercoris_02262.
  Xanthosine 5'-phosphate <=> Xanthosine. Xanthosine 5'-phosphate + H2O <=> Xanthosine + Orthophosphate (R02719, EC 3.1.3.5). Catalysed by 5'/3'-nucleotidase: Nstercoris_01421.
  Sulfate <=> Adenylyl sulfate. ATP + Sulfate <=> Diphosphate + Adenylyl sulfate (R00529, EC 2.7.7.4). Catalysed by sulfate adenylyltransferase subunit 1: Nstercoris_01961; sulfate adenylyltransferase subunit 2: Nstercoris_01960.
  L-Asparagine <=> L-Aspartate. ATP + L-Aspartate + L-Glutamine + H2O <=> AMP + Diphosphate + L-Asparagine + L-Glutamate (R00578, EC 6.3.5.4). Catalysed by asparagine synthase (glutamine-hydrolysing): Nstercoris_00343, Nstercoris_01507, Nstercoris_02171.
  Ethanol <=> Acetaldehyde. Ethanol + NAD+ <=> Acetaldehyde + NADH + H+ (R00754, EC 1.1.1.1). Catalysed by S-(hydroxymethyl)glutathione dehydrogenase / alcohol dehydrogenase: Nstercoris_00414.
  5-Phosphoribosylamine <=> 5-Phospho-alpha-D-ribose 1-diphosphate. 5-Phosphoribosylamine + Diphosphate + L-Glutamate <=> L-Glutamine + 5-Phospho-alpha-D-ribose 1-diphosphate + H2O (R01072, EC 2.4.2.14). Catalysed by amidophosphoribosyltransferase: Nstercoris_01447.
  L-Leucine <=> 4-Methyl-2-oxopentanoate. L-Leucine + 2-Oxoglutarate <=> 4-Methyl-2-oxopentanoate + L-Glutamate (R01090, EC 2.6.1.42). Catalysed by branched-chain amino acid aminotransferase: Nstercoris_00240.
  beta-D-Glucose <=> beta-D-Glucose 6-phosphate. ATP + beta-D-Glucose <=> ADP + beta-D-Glucose 6-phosphate (R01600, EC 2.7.1.2). Catalysed by glucokinase: Nstercoris_01198.
  Apo-[acyl-carrier protein] <=> Acyl-carrier protein. CoA + Apo-[acyl-carrier protein] <=> Adenosine 3',5'-bisphosphate + Acyl-carrier protein (R01625, EC 2.7.8.7). Catalysed by holo-[acyl-carrier protein] synthase: Nstercoris_02205.
  alpha-D-Glucose <=> alpha-D-Glucose 6-phosphate. ATP + alpha-D-Glucose <=> ADP + alpha-D-Glucose 6-phosphate (R01786, EC 2.7.1.2). Catalysed by glucokinase: Nstercoris_01198.
  N-Acetylornithine <=> N-Acetyl-L-glutamate 5-semialdehyde. N-Acetylornithine + 2-Oxoglutarate <=> N-Acetyl-L-glutamate 5-semialdehyde + L-Glutamate (R02283, EC 2.6.1.11). Catalysed by acetylornithine/N-succinyldiaminopimelate aminotransferase: Nstercoris_01735.
  5-Phosphoribosylamine <=> 5'-Phosphoribosylglycinamide. ATP + 5-Phosphoribosylamine + Glycine <=> ADP + Orthophosphate + 5'-Phosphoribosylglycinamide (R04144, EC 6.3.4.13). Catalysed by phosphoribosylamine---glycine ligase: Nstercoris_01982.
  5'-Phosphoribosylglycinamide <=> 5'-Phosphoribosyl-N-formylglycinamide. 10-Formyltetrahydrofolate + 5'-Phosphoribosylglycinamide <=> Tetrahydrofolate + 5'-Phosphoribosyl-N-formylglycinamide (R04325, EC 2.1.2.2). Catalysed by phosphoribosylglycinamide formyltransferase 1: Nstercoris_00279.
  5'-Phosphoribosyl-N-formylglycinamide <=> 2-(Formamido)-N1-(5'-phosphoribosyl)acetamidine. ATP + 5'-Phosphoribosyl-N-formylglycinamide + L-Glutamine + H2O <=> ADP + Orthophosphate + 2-(Formamido)-N1-(5'-phosphoribosyl)acetamidine + L-Glutamate (R04463, EC 6.3.5.3). Catalysed by phosphoribosylformylglycinamidine synthase: Nstercoris_00901.
  2-(Formamido)-N1-(5'-phosphoribosyl)acetamidine <=> Aminoimidazole ribotide. ATP + 2-(Formamido)-N1-(5'-phosphoribosyl)acetamidine <=> ADP + Orthophosphate + Aminoimidazole ribotide (R04208, EC 6.3.3.1). Catalysed by phosphoribosylformylglycinamidine cyclo-ligase: Nstercoris_00278.
  Aminoimidazole ribotide <=> 5-Carboxyamino-1-(5-phospho-D-ribosyl)imidazole. ATP + Aminoimidazole ribotide + HCO3- <=> ADP + Orthophosphate + 5-Carboxyamino-1-(5-phospho-D-ribosyl)imidazole (R07404, EC 6.3.4.18). Catalysed by 5-(carboxyamino)imidazole ribonucleotide synthase: Nstercoris_01972.
  5-Carboxyamino-1-(5-phospho-D-ribosyl)imidazole <=> 1-(5-Phospho-D-ribosyl)-5-amino-4-imidazolecarboxylate (R07405, EC 5.4.99.18). Catalysed by 5-(carboxyamino)imidazole ribonucleotide mutase: Nstercoris_01973.
  1-(5-Phospho-D-ribosyl)-5-amino-4-imidazolecarboxylate <=> 1-(5'-Phosphoribosyl)-5-amino-4-(N-succinocarboxamide)-imidazole. ATP + 1-(5-Phospho-D-ribosyl)-5-amino-4-imidazolecarboxylate + L-Aspartate <=> ADP + Orthophosphate + 1-(5'-Phosphoribosyl)-5-amino-4-(N-succinocarboxamide)-imidazole (R04591, EC 6.3.2.6). Catalysed by phosphoribosylaminoimidazole-succinocarboxamide synthase: Nstercoris_01971.
  1-(5'-Phosphoribosyl)-5-amino-4-(N-succinocarboxamide)-imidazole <=> 1-(5'-Phosphoribosyl)-5-amino-4-imidazolecarboxamide. 1-(5'-Phosphoribosyl)-5-amino-4-(N-succinocarboxamide)-imidazole <=> Fumarate + 1-(5'-Phosphoribosyl)-5-amino-4-imidazolecarboxamide (R04559, EC 4.3.2.2). Catalysed by adenylosuccinate lyase: Nstercoris_01065.
  1-(5'-Phosphoribosyl)-5-amino-4-imidazolecarboxamide <=> 1-(5'-Phosphoribosyl)-5-formamido-4-imidazolecarboxamide. 10-Formyltetrahydrofolate + 1-(5'-Phosphoribosyl)-5-amino-4-imidazolecarboxamide <=> Tetrahydrofolate + 1-(5'-Phosphoribosyl)-5-formamido-4-imidazolecarboxamide (R04560, EC 2.1.2.3). Catalysed by phosphoribosylaminoimidazolecarboxamide formyltransferase / IMP cyclohydrolase: Nstercoris_01981.
  2-Octaprenyl-6-methoxy-1,4-benzoquinone <=> 2-Octaprenyl-3-methyl-6-methoxy-1,4-benzoquinone. 2-Octaprenyl-6-methoxy-1,4-benzoquinone + S-Adenosyl-L-methionine <=> 2-Octaprenyl-3-methyl-6-methoxy-1,4-benzoquinone + S-Adenosyl-L-homocysteine (R04990). Catalysed by demethylmenaquinone methyltransferase / 2-methoxy-6-polyprenyl-1,4-benzoquinol methylase: Nstercoris_01492.
  2-Octaprenyl-3-methyl-5-hydroxy-6-methoxy-1,4-benzoquinone <=> Ubiquinone-8. 2-Octaprenyl-3-methyl-5-hydroxy-6-methoxy-1,4-benzoquinone + S-Adenosyl-L-methionine <=> Ubiquinone-8 + S-Adenosyl-L-homocysteine (R05614, EC 2.1.1.64). Catalysed by 2-polyprenyl-6-hydroxyphenyl methylase / 3-demethylubiquinone-9 3-methyltransferase: Nstercoris_00738.
  Diplopterol <=> Squalene. Squalene + H2O <=> Diplopterol (R07323, EC 4.2.1.129). Catalysed by squalene-hopene/tetraprenyl-beta-curcumene cyclase: Nstercoris_01634.
  UDP-glucose <=> D-Glucose 1-phosphate. UTP + D-Glucose 1-phosphate <=> Diphosphate + UDP-glucose (R00289, EC 2.7.7.9). Catalysed by UTP--glucose-1-phosphate uridylyltransferase: Nstercoris_00363.
  D-Fructose <=> D-Fructose 6-phosphate. ATP + D-Fructose <=> ADP + D-Fructose 6-phosphate (R00760, EC 2.7.1.4). Catalysed by fructokinase: Nstercoris_01930.
  Sucrose <=> UDP-glucose. UDP-glucose + D-Fructose <=> UDP + Sucrose (R00806, EC 2.4.1.13). Catalysed by sucrose synthase: Nstercoris_01925.
  Enzyme N6-(dihydrolipoyl)lysine + NAD+ <=> Enzyme N6-(lipoyl)lysine + NADH + H+ (R07618, EC 1.8.1.4). Catalysed by dihydrolipoyl dehydrogenase: Nstercoris_00038, Nstercoris_02032, Nstercoris_02203.

Other genes on the map:
  Nstercoris_01243: phosphate acyltransferase [K03621; EC 2.3.1.274]

Modules complete in this genome:
  Valine/isoleucine biosynthesis, pyruvate => valine / 2-oxobutanoate => isoleucine (M00019)
  Shikimate pathway, phosphoenolpyruvate + erythrose-4P => chorismate (M00022)
  Ubiquinone biosynthesis, prokaryotes, chorismate (+ polyprenyl-PP) => ubiquinol (M00117)
  Threonine biosynthesis, aspartate => homoserine => threonine (M00018)
  Heme biosynthesis, plants and bacteria, glutamate => heme (M00121)
  Leucine biosynthesis, 2-oxoisovalerate => 2-oxoisocaproate (M00432)
  Siroheme biosynthesis, glutamyl-tRNA => siroheme (M00846)
  dTDP-L-Rha biosynthesis, Glc-1P => dTDP-L-Rha (M00793)
